rBioNetDB (TheMEMOLab/SalmonMicrobialGenomeAtlas_SMGA): Vitamin B2 metabolism
Organism: an organism or community that the file does not name
5 reactions.
The model file names no subsystems; reactions are grouped by the subsystem or pathway that their identifiers have in BiGG, VMH, KEGG or MetaCyc, so a group may be only a fragment of its pathway.

reaction | equation | compartment | EC | gene rule | PMID
FADDPle: FAD diphosphatase | H2O + Flavin adenine dinucleotide oxidized → 2 H+ + AMP C10H12N5O7P + FMN C17H19N4O9P | extracellular space | 3.6.1.18, 3.6.1.9 | - | -
NTD5_a | H2O + NMN C11H14N2O8P → Phosphate + N Ribosylnicotinamide C11H15N2O5 | cytosol | - | - | -
ACP1_FMN_ | H2O + FMN C17H19N4O9P → Phosphate + Riboflavin C17H20N4O6 | cytosol | - | - | -
RBF5PT | Riboflavin C17H20N4O6 + CTP C9H12N3O14P3 ⇌ H+ + FMN C17H19N4O9P + CDP C9H12N3O11P2 | cytosol | - | - | -
RFNH | H2O + Riboflavin C17H20N4O6 ⇌ Ribitol + 78dmthaxzn | cytosol | - | - | -